Lactobacillus salivarius strain CCuG47825 (Tjmoutinho/Lactobacillus): Nicotinate and nicotinamide metabolism
Organism: Ligilactobacillus salivarius
8 reactions and 11 genes.
The model file names no subsystems; reactions are grouped by the subsystem or pathway that their identifiers have in BiGG, VMH, KEGG or MetaCyc, so a group may be only a fragment of its pathway.

1. Nicotinamide amidohydrolase (rxn00938_c), EC 3.5.1.19, 3.5.1.4
   H2O + Nicotinamide => NH3 + Niacin  (cytosol)
   Genes: 1624__SBML_DOT>SBML_DOT__peg_._299 or 1624__SBML_DOT>SBML_DOT__peg_._747

2. Nicotinate D-ribonucleotide:diphosphate phosphoribosyltransferase (rxn01265_c), EC 2.4.2.11
   PPi + Nicotinate ribonucleotide <=> PRPP + Niacin  (cytosol)
   Genes: 1624__SBML_DOT>SBML_DOT__peg_._1325 or 1624__SBML_DOT>SBML_DOT__peg_._748

3. Nicotinate-nucleotide:pyrophosphate phosphoribosyltransferase (carboxylating) (rxn02402_c), EC 2.4.2.19
   H+ + PRPP + Quinolinate => CO2 + PPi + Nicotinate ribonucleotide  (cytosol)
   Genes: 1624__SBML_DOT>SBML_DOT__peg_._1970 or 1624__SBML_DOT>SBML_DOT__peg_._1971

4. ATP:nicotinamide-nucleotide adenylyltransferase (rxn02155_c), EC 2.7.7.1, 2.7.7.18
   ATP + Nicotinate ribonucleotide <=> PPi + Deamido-NAD  (cytosol)
   Genes: 1624__SBML_DOT>SBML_DOT__peg_._513 or 1624__SBML_DOT>SBML_DOT__peg_._513

5. deamido-NAD+:ammonia ligase (AMP-forming) (rxn00138_c), EC 6.3.1.5, 6.3.5.1
   ATP + NH3 + Deamido-NAD => NAD + PPi + AMP + 2 H+  (cytosol)
   Genes: 1624__SBML_DOT>SBML_DOT__peg_._1326

6. ATP:N-ribosylnicotinamide 5'-phosphotransferase (rxn01671_c), EC 2.7.1.22
   ATP + N-Ribosylnicotinamide <=> ADP + H+ + Nicotinamide ribonucleotide  (cytosol)
   Genes: 1624__SBML_DOT>SBML_DOT__peg_._603 or 1624__SBML_DOT>SBML_DOT__peg_._604

7. ATP:nicotinamide-nucleotide adenylyltransferase (rxn00105_c), EC 2.7.7.1, 2.7.7.18
   ATP + Nicotinamide ribonucleotide <=> NAD + PPi  (cytosol)
   Genes: 1624__SBML_DOT>SBML_DOT__peg_._513

8. ATP:NAD+ 2'-phosphotransferase (rxn00077_c), EC 2.7.1.23
   ATP + NAD <=> NADP + ADP + H+  (cytosol)
   Genes: 1624__SBML_DOT>SBML_DOT__peg_._1976

Genes: 1624__SBML_DOT>SBML_DOT__peg_._1970, 1624__SBML_DOT>SBML_DOT__peg_._1971, 1624__SBML_DOT>SBML_DOT__peg_._299, 1624__SBML_DOT>SBML_DOT__peg_._747, 1624__SBML_DOT>SBML_DOT__peg_._513, 1624__SBML_DOT>SBML_DOT__peg_._1325, 1624__SBML_DOT>SBML_DOT__peg_._748, 1624__SBML_DOT>SBML_DOT__peg_._603, 1624__SBML_DOT>SBML_DOT__peg_._604, 1624__SBML_DOT>SBML_DOT__peg_._1976, 1624__SBML_DOT>SBML_DOT__peg_._1326